# Phosphatidylethanolamine Biosynthesis PE(14:0/14:0) (SMP0015056, PW015927)

Organism: Homo sapiens
Category: Metabolite Pathway / Metabolic

## Summary
Phosphatidylethanolamines (PE) are a class of phospholipids that incorporate a phosphoric acid headgroup into a diacylglycerol backbone. They are the second most abundant phospholipid in eukaryotic cell membranes, and contrary to phosphatidylcholine, it is concentrated with phosphatidylserine in the cell membrane's inner leaflet. In Homo sapiens, there exist two phosphatidylethanolamine biosynthesis pathways. In the visualization, all enzymes that are dark green in colour are membrane-localized. The first pathway synthesizes phosphatidylethanolamine from ethanolamine via the Kennedy pathway. First, the cytosol-localized enzyme choline/ethanolamine kinase catalyzes the conversion of choline into phosphocholine. Second, choline-phosphate cytidylyltransferase, localized to the endoplasmic reticulum membrane, catalyzes the conversion of phosphocholine to CDP-choline. Last, choline/ethanolaminephosphotransferase catalyzes phosphatidylcholine biosynthesis from CDP-choline. It requires either magnesium or manganese ions as cofactors. Phosphatidylethanolamine is also synthesized from phosphatidylserine at the mitochondrial inner membrane by phosphatidylserine decarboxylase. Phosphatidylserine, itself, is synthesized using a base-exchange reaction with phosphatidylcholine. This reaction is catalyzed by phosphatidylserine synthase which is located in the endoplasmic reticulum membrane.

## Proteins
Phosphatidylserine synthase 1 (PTDSS1, P48651); Phosphatidylserine decarboxylase proenzyme (PISD, Q9UG56); Ethanolamine-phosphate cytidylyltransferase (PCYT2, Q99447); Choline/ethanolaminephosphotransferase 1 (CEPT1, Q9Y6K0); Choline kinase alpha (CHKA, P35790)

## Metabolites
Adenosine diphosphate; Adenosine triphosphate; CDP-Ethanolamine; Carbon dioxide; Choline; Cytidine monophosphate; Cytidine triphosphate; DG(14:0/14:0/0:0); Ethanolamine; Hydrogen Ion; L-Serine; O-Phosphoethanolamine; PC(14:0/14:0); PE(14:0/14:0); PS(14:0/14:0); Pyrophosphate

## Steps
1. PC(14:0/14:0) + L-Serine => PS(14:0/14:0) + Choline; enzyme: Phosphatidylserine synthase 1 (PTDSS1); EC 2.7.8.-
2. PS(14:0/14:0) => Carbon dioxide + PE(14:0/14:0); enzyme: Phosphatidylserine decarboxylase proenzyme (PISD)
3. Ethanolamine + Adenosine triphosphate => Adenosine diphosphate + Hydrogen Ion + O-Phosphoethanolamine; enzyme: Choline kinase alpha (CHKA); EC 2.7.1.82
4. Cytidine triphosphate + O-Phosphoethanolamine => CDP-Ethanolamine + Pyrophosphate; enzyme: Ethanolamine-phosphate cytidylyltransferase (PCYT2); EC 2.7.7.14
5. DG(14:0/14:0/0:0) + CDP-Ethanolamine => Cytidine monophosphate + PE(14:0/14:0); enzyme: Choline/ethanolaminephosphotransferase 1 (CEPT1)

## Linked pathways
Phosphatidylcholine Biosynthesis via PC(14:0/14:0)

## References
PMID 22791820, PMID 10893425, PMID 19915674, PMID 1618328, PMID 16554811, PMID 15489334, PMID 9083101, PMID 14702039